Pathway: Pantothenate and CoA biosynthesis - Clostridium botulinum Ba4
KEGG pathway cbi00770
Organism: Clostridium botulinum Ba4 (Prokaryotes > Bacteria > Clostridia > Clostridium)
Derived from the reference map by orthology, which does not show that the pathway is active here.
Class: Metabolism > Metabolism of cofactors and vitamins

## Pantothenate biosynthesis, valine/L-aspartate => pantothenate (module M00119, complete in this genome)
Step 1: L-Valine <=> 3-Methyl-2-oxobutanoic acid. L-Valine + 2-Oxoglutarate <=> 3-Methyl-2-oxobutanoic acid + L-Glutamate (R01214, EC 2.6.1.42). Catalysed by branched-chain amino acid aminotransferase: ilvE (CLJ_B0953), CLJ_B2983.
Step 2: 3-Methyl-2-oxobutanoic acid => 2-Dehydropantoate. 5,10-Methylenetetrahydrofolate + 3-Methyl-2-oxobutanoic acid + H2O <=> Tetrahydrofolate + 2-Dehydropantoate (R01226, EC 2.1.2.11). Catalysed by 3-methyl-2-oxobutanoate hydroxymethyltransferase: panB (CLJ_B0494).
Step 3: 2-Dehydropantoate <=> (R)-Pantoate. (R)-Pantoate + NADP+ <=> 2-Dehydropantoate + NADPH + H+ (R02472, EC 1.1.1.169). Catalysed by 2-dehydropantoate 2-reductase: panE (CLJ_B1211).
Step 4: New starting compound: L-Aspartate => beta-Alanine. L-Aspartate <=> beta-Alanine + CO2 (R00489, EC 4.1.1.11). Catalysed by aspartate 1-decarboxylase: panD (CLJ_B0492).
Step 5: (R)-Pantoate + beta-Alanine => Pantothenate. ATP + (R)-Pantoate + beta-Alanine <=> AMP + Diphosphate + Pantothenate (R02473, EC 6.3.2.1). Catalysed by pantoate--beta-alanine ligase: panC (CLJ_B0493).

## Coenzyme A biosynthesis, pantothenate => CoA (module M00120, complete in this genome)
Step 1: Pantothenate => D-4'-Phosphopantothenate. ATP + Pantothenate <=> ADP + D-4'-Phosphopantothenate (R03018, EC 2.7.1.33). Catalysed by type III pantothenate kinase: coaX (CLJ_B3846).
Step 2: D-4'-Phosphopantothenate => (R)-4'-Phosphopantothenoyl-L-cysteine. CTP + D-4'-Phosphopantothenate + L-Cysteine <=> CMP + Diphosphate + (R)-4'-Phosphopantothenoyl-L-cysteine (R04231, EC 6.3.2.5). Catalysed by phosphopantothenoylcysteine decarboxylase / phosphopantothenate---cysteine ligase: coaBC (CLJ_B2742).
Step 3: (R)-4'-Phosphopantothenoyl-L-cysteine => Pantetheine 4'-phosphate. (R)-4'-Phosphopantothenoyl-L-cysteine <=> Pantetheine 4'-phosphate + CO2 (R03269, EC 4.1.1.36). Catalysed by phosphopantothenoylcysteine decarboxylase / phosphopantothenate---cysteine ligase: coaBC.
Step 4: Pantetheine 4'-phosphate <=> Dephospho-CoA. ATP + Pantetheine 4'-phosphate <=> Diphosphate + Dephospho-CoA (R03035, EC 2.7.7.3). Catalysed by pantetheine-phosphate adenylyltransferase: coaD (CLJ_B2723).
Step 5: Dephospho-CoA => CoA. ATP + Dephospho-CoA <=> ADP + CoA (R00130, EC 2.7.1.24). Catalysed by dephospho-CoA kinase: coaE (CLJ_B3272).

## Further reactions
3-Aminopropanal => beta-Alanine. 3-Aminopropanal + NAD+ + H2O <=> beta-Alanine + NADH + H+ (R00904, EC 1.2.1.3). Catalysed by aldehyde dehydrogenase (NAD+): CLJ_B1148.
CoA + Apo-[acyl-carrier protein] => Acyl-carrier protein + Adenosine 3',5'-bisphosphate. CoA + Apo-[acyl-carrier protein] <=> Adenosine 3',5'-bisphosphate + Acyl-carrier protein (R01625, EC 2.7.8.7, 2.7.8.-). Catalysed by holo-[acyl-carrier protein] synthase: acpS (CLJ_B3704); 4'-phosphopantetheinyl transferase: CLJ_B2822.
(R)-2,3-Dihydroxy-3-methylbutanoate => 3-Methyl-2-oxobutanoic acid. (R)-2,3-Dihydroxy-3-methylbutanoate <=> 3-Methyl-2-oxobutanoic acid + H2O (R04441, EC 4.2.1.9). Catalysed by dihydroxy-acid dehydratase: ilvD (CLJ_B0345).
5,6-Dihydrouracil <=> Uracil. 5,6-Dihydrouracil + NAD+ <=> Uracil + NADH + H+ (R00977, EC 1.3.1.1). Catalysed by dihydropyrimidine dehydrogenase (NAD+) subunit PreT: CLJ_B3047; dihydropyrimidine dehydrogenase (NAD+) subunit PreA: CLJ_B3046.
5,6-Dihydrouracil => 3-Ureidopropionate. 5,6-Dihydrouracil + H2O <=> 3-Ureidopropionate (R02269, EC 3.5.2.2). Catalysed by dihydropyrimidinase: hydA (CLJ_B3140).
Pantetheine => Pantetheine 4'-phosphate. ATP + Pantetheine <=> ADP + Pantetheine 4'-phosphate (R02971, EC 2.7.1.33). Catalysed by type III pantothenate kinase: coaX.
N-((R)-Pantothenoyl)-L-cysteine => (R)-4'-Phosphopantothenoyl-L-cysteine. ATP + N-((R)-Pantothenoyl)-L-cysteine <=> ADP + (R)-4'-Phosphopantothenoyl-L-cysteine (R04391, EC 2.7.1.33). Catalysed by type III pantothenate kinase: coaX.

## Modules complete in this genome
Pantothenate biosynthesis, valine/L-aspartate => pantothenate (M00119)
Coenzyme A biosynthesis, pantothenate => CoA (M00120)
